fatty acid biosynthesis initiation (type I) in Brevundimonas naejangsanensis
Subsystem of Brevundimonas-naejangsanensis (paromita98/RECONSTRUCTION-OF-GENOME-SCALE-METABOLIC-MODEL), a genome-scale metabolic model of Brevundimonas naejangsanensis. It holds 35 reactions and 14 genes.

- ATP + H2CO3 + Acetyl-CoA => Phosphate + H+ + ADP + Malonyl-CoA in the cytosol. Acetyl-CoA:carbon-dioxide ligase (ADP-forming) (EC 6.4.1.2), encoded by (NZ_CP032707_1_150267_148747 or NZ_CP032707_1_2078065_2079654 or NZ_CP032707_1_2750112_2751041) and NZ_CP032707_1_902352_901522. KEGG R00742; MetaNetX MNXR95219.
- Malonyl-CoA + ACP => CoA + Malonyl-acyl-carrierprotein- in the cytosol. Malonyl-CoA:[acyl-carrier-protein] S-malonyltransferase (EC 2.3.1.86), encoded by NZ_CP032707_1_187914_189416 or NZ_CP032707_1_2546047_2547633. KEGG R01626; MetaNetX MNXR101421.
- H+ + Octanoyl-ACP + Malonyl-acyl-carrierprotein- => CO2 + 3-oxodecanoyl-acp + ACP in the cytosol. Octanoyl-[acyl-carrier protein]:malonyl-[acyl-carrier-protein] C-acyltransferase (decarboxylating) (EC 2.3.1.179, 2.3.1.41), encoded by NZ_CP032707_1_187914_189416 or NZ_CP032707_1_2507340_2506090 or NZ_CP032707_1_2546047_2547633 or NZ_CP032707_1_2792809_2791844 or NZ_CP032707_1_32510_31239 or NZ_CP032707_1_981574_982797. KEGG R04960; MetaNetX MNXR109251.
- H+ + NADPH + 3-oxodecanoyl-acp => NADP + (R)-3-Hydroxydecanoyl-[acyl-carrier protein] in the cytosol. (3R)-3-Hydroxydecanoyl-[acyl-carrier-protein]:NADP+ oxidoreductase (EC 2.3.1.86), encoded by NZ_CP032707_1_187914_189416 or NZ_CP032707_1_2546047_2547633 or NZ_CP032707_1_33795_33058. KEGG R04534; MetaNetX MNXR94941.
- (R)-3-Hydroxydecanoyl-[acyl-carrier protein] <=> H2O + (2E)-Decenoyl-[acp] in the cytosol. (3R)-3-Hydroxybutanoyl-[acyl-carrier-protein] hydro-lyase (EC 2.3.1.86), encoded by NZ_CP032707_1_187914_189416 or NZ_CP032707_1_2546047_2547633 or NZ_CP032707_1_980989_981471. KEGG R04535; MetaNetX MNXR94876.
- H+ + NADH + (2E)-Decenoyl-[acp] => NAD + Decanoyl-ACP in the cytosol. Decanoyl-[acyl-carrier protein]:malonyl-CoA C-acyltransferase(decarboxylating, oxoacyl- and enoyl-reducing) (EC 2.3.1.86), encoded by NZ_CP032707_1_1225646_1224900 or NZ_CP032707_1_187914_189416 or NZ_CP032707_1_2546047_2547633. KEGG R04961; MetaNetX MNXR109252.
- H+ + Decanoyl-ACP + Malonyl-acyl-carrierprotein- => CO2 + 3-oxododecanoyl-acp + ACP in the cytosol. Decanoyl-[acyl-carrier protein]:malonyl-[acyl-carrier-protein] C-acyltransferase (decarboxylating) (EC 2.3.1.179, 2.3.1.41), encoded by NZ_CP032707_1_187914_189416 or NZ_CP032707_1_2507340_2506090 or NZ_CP032707_1_2546047_2547633 or NZ_CP032707_1_2792809_2791844 or NZ_CP032707_1_32510_31239 or NZ_CP032707_1_981574_982797. KEGG R04963; MetaNetX MNXR109254.
- NADP + D-3-Hydroxydodecanoyl-[acp] <=> H+ + NADPH + 3-oxododecanoyl-acp in the cytosol. (3R)-3-Hydroxydodecanoyl-[acyl-carrier-protein]:NADP+ oxidoreductase (EC 2.3.1.86), encoded by NZ_CP032707_1_187914_189416 or NZ_CP032707_1_2546047_2547633 or NZ_CP032707_1_33795_33058. KEGG R04964; MetaNetX MNXR94942.
- Acetyl-CoA + ACP <=> CoA + Acetyl-ACP in the cytosol. acetyl-CoA:[acyl-carrier-protein] S-acetyltransferase (EC 2.3.1.180), encoded by NZ_CP032707_1_187914_189416 or NZ_CP032707_1_2546047_2547633 or NZ_CP032707_1_2792809_2791844. KEGG R01624; MetaNetX MNXR95376.
- H+ + Malonyl-acyl-carrierprotein- + Acetyl-ACP => CO2 + Acetoacetyl-ACP + ACP in the cytosol. Acyl-[acyl-carrier-protein]:malonyl-[acyl-carrier-protein] C-acyltransferase (decarboxylating) (EC 2.3.1.179, 2.3.1.41), encoded by NZ_CP032707_1_187914_189416 or NZ_CP032707_1_2507340_2506090 or NZ_CP032707_1_2546047_2547633 or NZ_CP032707_1_2792809_2791844 or NZ_CP032707_1_32510_31239 or NZ_CP032707_1_981574_982797. KEGG R04355; MetaNetX MNXR100912.
- NADP + (R)-3-Hydroxybutanoyl-[acyl-carrier protein] <=> H+ + NADPH + Acetoacetyl-ACP in the cytosol. (3R)-3-Hydroxybutanoyl-[acyl-carrier protein]:NADP+ oxidoreductase (EC 2.3.1.86), encoded by NZ_CP032707_1_187914_189416 or NZ_CP032707_1_2546047_2547633 or NZ_CP032707_1_33795_33058. KEGG R04533; MetaNetX MNXR94951.
- H+ + NADPH + (2E)-Decenoyl-[acp] => NADP + Decanoyl-ACP in the cytosol. Decanoyl-[acyl-carrier protein]:malonyl-CoA C-acyltransferase(decarboxylating, oxoacyl- and enoyl-reducing and thioester-hydrolysing) (EC 2.3.1.86, 2.3.1.85), encoded by NZ_CP032707_1_1225646_1224885 or NZ_CP032707_1_187914_189416 or NZ_CP032707_1_2546047_2547633. KEGG R04962; MetaNetX MNXR109253.
- H+ + Myristoyl-ACP + Malonyl-acyl-carrierprotein- => CO2 + 3-oxohexadecanoyl-acp + ACP in the cytosol. Tetradecanoyl-[acyl-carrier protein]:malonyl-[acyl-carrier-protein] C-acyltransferase (decarboxylating) (EC 2.3.1.179, 2.3.1.41), encoded by NZ_CP032707_1_187914_189416 or NZ_CP032707_1_2507340_2506090 or NZ_CP032707_1_2546047_2547633 or NZ_CP032707_1_2792809_2791844 or NZ_CP032707_1_32510_31239 or NZ_CP032707_1_981574_982797. KEGG R04968; MetaNetX MNXR109257.
- NADP + R-3-hydroxypalmitoyl-acyl-carrierprotein- <=> H+ + NADPH + 3-oxohexadecanoyl-acp in the cytosol. (3R)-3-Hydroxypalmitoyl-[acyl-carrier-protein]:NADP+ oxidoreductase (EC 2.3.1.86), encoded by NZ_CP032707_1_187914_189416 or NZ_CP032707_1_2546047_2547633 or NZ_CP032707_1_33795_33058. KEGG R04543; MetaNetX MNXR94946.
- H+ + Dodecanoyl-ACP + Malonyl-acyl-carrierprotein- => CO2 + 3-oxotetradecanoyl-acp + ACP in the cytosol. dodecanoyl-[acyl-carrier-protein]:malonyl-[acyl-carrier-protein] C-acyltransferase (decarboxylating) (EC 2.3.1.179, 2.3.1.41), encoded by NZ_CP032707_1_187914_189416 or NZ_CP032707_1_2507340_2506090 or NZ_CP032707_1_2546047_2547633 or NZ_CP032707_1_2792809_2791844 or NZ_CP032707_1_32510_31239 or NZ_CP032707_1_981574_982797. KEGG R04726; MetaNetX MNXR109082.
- NADP + HMA <=> H+ + NADPH + 3-oxotetradecanoyl-acp in the cytosol. (3R)-3-Hydroxytetradecanoyl-[acyl-carrier-protein]:NADP+ oxidoreductase (EC 2.3.1.86), encoded by NZ_CP032707_1_187914_189416 or NZ_CP032707_1_2546047_2547633 or NZ_CP032707_1_33795_33058. KEGG R04566; MetaNetX MNXR94944.
- H+ + Butyryl-ACP + Malonyl-acyl-carrierprotein- => CO2 + 3-Oxohexanoyl-[acp] + ACP in the cytosol. butyryl-[acyl-carrier protein]:malonyl-[acyl-carrier-protein] C-acyltransferase (decarboxylating) (EC 2.3.1.179, 2.3.1.41), encoded by NZ_CP032707_1_187914_189416 or NZ_CP032707_1_2507340_2506090 or NZ_CP032707_1_2546047_2547633 or NZ_CP032707_1_2792809_2791844 or NZ_CP032707_1_32510_31239 or NZ_CP032707_1_981574_982797. KEGG R04952; MetaNetX MNXR109245.
- NADP + D-3-Hydroxyhexanoyl-[acp] <=> H+ + NADPH + 3-Oxohexanoyl-[acp] in the cytosol. (3R)-3-Hydroxyhexanoyl-[acyl-carrier-protein]:NADP+ oxidoreductase (EC 2.3.1.86), encoded by NZ_CP032707_1_187914_189416 or NZ_CP032707_1_2546047_2547633 or NZ_CP032707_1_33795_33058. KEGG R04953; MetaNetX MNXR94952.
- H+ + Hexanoyl-ACP + Malonyl-acyl-carrierprotein- => CO2 + 3-oxooctanoyl-acp + ACP in the cytosol. hexanoyl-[acyl-carrier protein]:malonyl-[acyl-carrier-protein] C-acyltransferase (decarboxylating) (EC 2.3.1.179, 2.3.1.41), encoded by NZ_CP032707_1_187914_189416 or NZ_CP032707_1_2507340_2506090 or NZ_CP032707_1_2546047_2547633 or NZ_CP032707_1_2792809_2791844 or NZ_CP032707_1_32510_31239 or NZ_CP032707_1_981574_982797. KEGG R04957; MetaNetX MNXR109248.
- NADP + (R)-3-Hydroxyoctanoyl-[acyl-carrier protein] <=> H+ + NADPH + 3-oxooctanoyl-acp in the cytosol. (3R)-3-Hydroxyoctanoyl-[acyl-carrier-protein]:NADP+ oxidoreductase (EC 2.3.1.86), encoded by NZ_CP032707_1_187914_189416 or NZ_CP032707_1_2546047_2547633 or NZ_CP032707_1_33795_33058. KEGG R04536; MetaNetX MNXR94953.
- H+ + NADH + But-2-enoyl-[acyl-carrier protein] => NAD + Butyryl-ACP in the cytosol. Butyryl-[acyl-carrier protein]:malonyl-CoA C-acyltransferase(decarboxylating, oxoacyl- and enoyl-reducing) (EC 2.3.1.86), encoded by NZ_CP032707_1_1225646_1224900 or NZ_CP032707_1_187914_189416 or NZ_CP032707_1_2546047_2547633. KEGG R04429; MetaNetX MNXR108883.
- H+ + NADH + (2E)-Dodecenoyl-[acp] => NAD + Dodecanoyl-ACP in the cytosol. Dodecanoyl-[acyl-carrier protein]:malonyl-CoA C-acyltransferase(decarboxylating, oxoacyl- and enoyl-reducing) (EC 2.3.1.86), encoded by NZ_CP032707_1_1225646_1224900 or NZ_CP032707_1_187914_189416 or NZ_CP032707_1_2546047_2547633. KEGG R04724; MetaNetX MNXR109080.
- D-3-Hydroxyhexanoyl-[acp] <=> H2O + (2E)-Hexenoyl-[acp] in the cytosol. (3R)-3-Hydroxybutanoyl-[acyl-carrier-protein] hydro-lyase (EC 2.3.1.86), encoded by NZ_CP032707_1_187914_189416 or NZ_CP032707_1_2546047_2547633 or NZ_CP032707_1_980989_981471. KEGG R04954; MetaNetX MNXR94887.
- H+ + NADH + (2E)-Hexenoyl-[acp] => NAD + Hexanoyl-ACP in the cytosol. Hexanoyl-[acyl-carrier protein]:malonyl-CoA C-acyltransferase(decarboxylating, oxoacyl- and enoyl-reducing) (EC 2.3.1.86), encoded by NZ_CP032707_1_1225646_1224900 or NZ_CP032707_1_187914_189416 or NZ_CP032707_1_2546047_2547633. KEGG R04955; MetaNetX MNXR109246.
- H+ + NADPH + (2E)-Hexenoyl-[acp] => NADP + Hexanoyl-ACP in the cytosol. Hexanoyl-[acyl-carrier protein]:oxoacyl- and enoyl-reducing and thioester-hydrolysing) (EC 2.3.1.86, 2.3.1.85), encoded by NZ_CP032707_1_1225646_1224885 or NZ_CP032707_1_187914_189416 or NZ_CP032707_1_2546047_2547633. KEGG R04956; MetaNetX MNXR109247.
- R-3-hydroxypalmitoyl-acyl-carrierprotein- <=> H2O + (2E)-Hexadecenoyl-[acp] in the cytosol. (3R)-3-Hydroxypalmitoyl-[acyl-carrier-protein] hydro-lyase (EC 2.3.1.86), encoded by NZ_CP032707_1_187914_189416 or NZ_CP032707_1_2546047_2547633 or NZ_CP032707_1_980989_981471. KEGG R04544; MetaNetX MNXR94881.
- H+ + NADH + (2E)-Hexadecenoyl-[acp] => NAD + hexadecanoyl-acp in the cytosol. Hexadecanoyl-[acyl-carrier protein]:malonyl-CoA C-acyltransferase(decarboxylating, oxoacyl- and enoyl-reducing) (EC 2.3.1.86), encoded by NZ_CP032707_1_1225646_1224900 or NZ_CP032707_1_187914_189416 or NZ_CP032707_1_2546047_2547633. KEGG R04969; MetaNetX MNXR109258.
- H+ + NADPH + (2E)-Hexadecenoyl-[acp] => NADP + hexadecanoyl-acp in the cytosol. Hexadecanoyl-[acyl-carrier protein:malonyl-CoA C-acyltransferase(decarboxylating, oxoacyl- and enoyl-reducing and thioester-hydrolysing) (EC 2.3.1.86, 2.3.1.85), encoded by NZ_CP032707_1_1225646_1224885 or NZ_CP032707_1_187914_189416 or NZ_CP032707_1_2546047_2547633. KEGG R04970; MetaNetX MNXR109259.
- (R)-3-Hydroxyoctanoyl-[acyl-carrier protein] => H2O + (2E)-Octenoyl-[acp] in the cytosol. (3R)-3-Hydroxybutanoyl-[acyl-carrier-protein] hydro-lyase (EC 2.3.1.86), encoded by NZ_CP032707_1_187914_189416 or NZ_CP032707_1_2546047_2547633 or NZ_CP032707_1_980989_981471. KEGG R04537; MetaNetX MNXR94888.
- H+ + NADH + (2E)-Octenoyl-[acp] => NAD + Octanoyl-ACP in the cytosol. Octanoyl-[acyl-carrier protein]:malonyl-CoA C-acyltransferase(decarboxylating, oxoacyl- and enoyl-reducing) (EC 2.3.1.86), encoded by NZ_CP032707_1_1225646_1224900 or NZ_CP032707_1_187914_189416 or NZ_CP032707_1_2546047_2547633. KEGG R04958; MetaNetX MNXR109249.
- H+ + NADPH + (2E)-Octenoyl-[acp] => NADP + Octanoyl-ACP in the cytosol. Octanoyl-[acyl-carrier protein]:malonyl-CoA C-acyltransferase(decarboxylating, oxoacyl- and enoyl-reducing and thioester-hydrolysing) (EC 2.3.1.86, 2.3.1.85), encoded by NZ_CP032707_1_1225646_1224885 or NZ_CP032707_1_187914_189416 or NZ_CP032707_1_2546047_2547633. KEGG R04959; MetaNetX MNXR109250.
- HMA <=> H2O + (2E)-Tetradecenoyl-[acp] in the cytosol. (3R)-3-Hydroxypalmitoyl-[acyl-carrier-protein] hydro-lyase (EC 2.3.1.86), encoded by NZ_CP032707_1_187914_189416 or NZ_CP032707_1_2546047_2547633 or NZ_CP032707_1_980989_981471. KEGG R04568; MetaNetX MNXR94879.
- H+ + NADH + (2E)-Tetradecenoyl-[acp] => NAD + Myristoyl-ACP in the cytosol. Tetradecanoyl-[acyl-carrier protein]:malonyl-CoA C-acyltransferase(decarboxylating, oxoacyl- and enoyl-reducing) (EC 2.3.1.86), encoded by NZ_CP032707_1_1225646_1224900 or NZ_CP032707_1_187914_189416 or NZ_CP032707_1_2546047_2547633. KEGG R04966; MetaNetX MNXR109255.
- H+ + NADPH + (2E)-Tetradecenoyl-[acp] => NADP + Myristoyl-ACP in the cytosol. Tetradecanoyl-[acyl-carrier protein]:malonyl-CoA C-acyltransferase(decarboxylating, oxoacyl- and enoyl-reducing and thioester-hydrolysing) (EC 2.3.1.86, 2.3.1.85), encoded by NZ_CP032707_1_1225646_1224885 or NZ_CP032707_1_187914_189416 or NZ_CP032707_1_2546047_2547633. KEGG R04967; MetaNetX MNXR109256.
- H+ + NADPH + (2E)-Dodecenoyl-[acp] => NADP + Dodecanoyl-ACP in the cytosol. Dodecanoyl-[acyl-carrier protein]: malonyl-CoA C-acyltransferase(decarboxylating, oxoacyl- and enoyl-reducing and thioester-hydrolysing) (EC 2.3.1.86, 2.3.1.85), encoded by NZ_CP032707_1_1225646_1224885 or NZ_CP032707_1_187914_189416 or NZ_CP032707_1_2546047_2547633. KEGG R04725; MetaNetX MNXR109081.